Path2Models BMID000000142057: Thiamine metabolism
Organism: Propionibacterium acnes 6609
9 reactions and 9 genes.
The model assigns no subsystems; reactions are grouped by the KEGG pathway of their KEGG reaction, so a group may be only a fragment of its pathway. Arrows are two-way because the pipeline did not curate directions.

1. glycine oxidase, EC 1.4.3.19
   2-iminoacetate ⇌ glycine  (intracellular)
   Genes: TIB1ST10_02680

2. L-cysteine:[ThiI] sulfurtransferase, EC 2.8.1.7
   L-cysteine zwitterion + [Enzyme]-cysteine ⇌ L-alanine zwitterion + [Enzyme]-S-sulfanylcysteine  (intracellular)
   Genes: TIB1ST10_05730 or TIB1ST10_07940

3. ATP:4-methyl-5-(2-hydroxyethyl)-thiazole 2-phosphotransferase, EC 2.7.1.50
   H(+) + ADP + 4-methyl-5-(2-phosphonatooxyethyl)thiazole(2-) ⇌ ATP + 5-(2-hydroxyethyl)-4-methylthiazole  (intracellular)
   Genes: TIB1ST10_04575

4. ATP:4-amino-2-methyl-5-phosphomethylpyrimidine phosphotransferase, EC 2.7.4.7
   2-Methyl-4-amino-5-hydroxymethylpyrimidine diphosphate + ADP ⇌ ATP + 4-amino-2-methyl-5-phosphonatomethylpyrimidine(2-)  (intracellular)
   Genes: TIB1ST10_00565

5. ATP:4-amino-5-hydroxymethyl-2-methylpyrimidine 5-phosphotransferase, EC 2.7.1.49
   H(+) + ADP + 4-amino-2-methyl-5-phosphonatomethylpyrimidine(2-) ⇌ ATP + 4-amino-5-hydroxymethyl-2-methylpyrimidine  (intracellular)
   Genes: TIB1ST10_00565

6. 2-methyl-4-amino-5-hydroxymethylpyrimidine-diphosphate:4-methyl-5-(2-phosphoethyl)-thiazole 2-methyl-4-aminopyridine-5-methenyltransferase, EC 2.5.1.3
   H(+) + 2-Methyl-4-amino-5-hydroxymethylpyrimidine diphosphate + 4-methyl-5-(2-phosphonatooxyethyl)thiazole(2-) ⇌ diphosphate(3-) + thiamine(1+) monophosphate(2-)  (intracellular)
   Genes: TIB1ST10_00575 or TIB1ST10_04580

7. ATP:thiamin-phosphate phosphotransferase, EC 2.7.4.16
   ATP + thiamine(1+) monophosphate(2-) ⇌ ADP + Thiamine diphosphate  (intracellular)
   Genes: TIB1ST10_06990

8. Thiamin diphosphate phosphohydrolase, EC 3.6.1.15
   H2O + Thiamine diphosphate ⇌ H(+) + thiamine(1+) monophosphate(2-) + phosphate  (intracellular)
   Genes: TIB1ST10_06990

9. 1-Deoxy-D-xylulose-5-phosphate pyruvate-lyase (carboxylating), EC 2.2.1.7
   H(+) + pyruvate + D-glyceraldehyde 3-phosphate ⇌ CO(2) + 1-deoxy-D-xylulose 5-phosphate(2-)  (intracellular)
   Genes: TIB1ST10_05450